Cardiolipin Biosynthesis CL(16:1(9Z)/16:1(9Z)/17:0cycw7/14:0) (SMP0676289)

Organism: Escherichia coli O157:H7
Category: Metabolite Pathway / Metabolic
Propagated by homology from SMP0641477

Description:
Phospholipids are membrane components in E. coli. The major phospholipids of E. coli are phosphatidylethanolamine, phosphatidylglycerol, and cardiolipin. All phospholipids contain sn-glycerol-3-phosphate esterified with fatty acids at the sn-1 and sn-2 positions. The reaction starts from a glycerone phosphate (dihydroxyacetone phosphate) produced in glycolysis. The glycerone phosphate is transformed into an sn-glycerol 3-phosphate (glycerol 3 phosphate) by NADPH-driven glycerol-3-phosphate dehydrogenase. sn-Glycerol 3-phosphate is transformed to a 1-acyl-sn-glycerol 3-phosphate (lysophosphatidic acid). This can be achieved by an sn-glycerol-3-phosphate acyltransferase that interacts either with a long-chain acyl-CoA or with an acyl-[acp]. The 1-acyl-sn-glycerol 3-phosphate is transformed into a 1,2-diacyl-sn-glycerol 3-phosphate (phosphatidic acid) through a 1-acylglycerol-3-phosphate O-acyltransferase. This compound is then converted into a CPD-diacylglycerol through a CTP phosphatidate cytididyltransferase. CPD-diacylglycerol can be transformed either into an L-1-phosphatidylserine or an L-1-phosphatidylglycerol-phosphate through a phosphatidylserine synthase or a phosphatidylglycerophosphate synthase, respectively. The L-1-phosphatidylserine transforms into L-1-phosphatidylethanolamine through a phosphatidylserine decarboxylase. On the other hand, L-1-phosphatidylglycerol-phosphate gets transformed into an L-1-phosphatidyl-glycerol through a phosphatidylglycerophosphatase. These 2 products combine to produce a cardiolipin and an ethanolamine. The L-1 phosphatidyl-glycerol can also interact with cardiolipin synthase resulting in a glycerol and a cardiolipin.

References:
PMID 8041620, PMID 9278503, PMID 16738553, PMID 10074094, PMID 6251087, PMID 6997313, PMID 1557036, PMID 2995358, PMID 2002065, PMID 9205837, PMID 3042771, PMID 7610040, PMID 2846511, PMID 8940025, PMID 9097039, PMID 2846510, PMID 8905232